# Phenylalanine metabolism - Prosthecochloris sp. HL-130-GSB
KEGG pathway prs00360
Organism: Prosthecochloris sp. HL-130-GSB (Prokaryotes > Bacteria > Chlorobiota > Prosthecochloris)
Projected from a reference pathway through KEGG orthologs, so not all of it need apply to this organism.
Class: Metabolism > Amino acid metabolism

## Reactions
* Phenylpyruvate <=> L-Phenylalanine. L-Phenylalanine + 2-Oxoglutarate <=> Phenylpyruvate + L-Glutamate (R00694, EC 2.6.1.9). Catalysed by histidinol-phosphate aminotransferase: B9H02_04650.
* L-Phenylalanine => 2-Phenylacetamide. L-Phenylalanine + Oxygen <=> 2-Phenylacetamide + CO2 (R00698, EC 1.11.1.21). Catalysed by catalase-peroxidase: B9H02_00655.
